# De Novo Triacylglycerol Biosynthesis TG(18:1(9Z)/20:1(11Z)/22:4(7Z,10Z,13Z,16Z)) (SMP0090525, PW091545)

Organism: Rattus norvegicus
Category: Metabolic

## Reactions
1. NADH + Dihydroxyacetone phosphate + Hydrogen Ion => NAD + Glycerol 3-phosphate; catalyst: Glycerol-3-phosphate dehydrogenase [NAD(+)], cytoplasmic (Gpd1l)
2. Oleoyl-CoA + Glycerol 3-phosphate => Coenzyme A + LPA(18:1(9Z)/0:0); catalyst: Glycerol-3-phosphate acyltransferase 2, mitochondrial (Gpat2)
3. Transport: LPA(18:1(9Z)/0:0) [Mitochondrial Outer Membrane] => LPA(18:1(9Z)/0:0) [Endoplasmic Reticulum Membrane]
4. LPA(18:1(9Z)/0:0) + Gondoyl-CoA => Coenzyme A + PA(18:1(9Z)/20:1(11Z)); catalyst: 1-acylglycerol-3-phosphate O-acyltransferase 1
5. Water + PA(18:1(9Z)/20:1(11Z)) => DG(18:1(9Z)/20:1(11Z)/0:0) + Phosphate; catalyst: Lipin 2
6. DG(18:1(9Z)/20:1(11Z)/0:0) + Adrenoyl-CoA => Coenzyme A + TG(18:1(9Z)/20:1(11Z)/22:4(7Z,10Z,13Z,16Z)); catalyst: Diacylglycerol O-acyltransferase (Dgat1)

## Linked pathways
Glycolysis via Dihydroxyacetone phosphate

## Proteins
Glycerol-3-phosphate dehydrogenase [NAD(+)] (Gpd1l, D3ZAP9); Glycerol-3-phosphate acyltransferase 2, mitochondrial (Gpat2, D3ZI76); 1-acylglycerol-3-phosphate O-acyltransferase 1; Lipin 2; Diacylglycerol O-acyltransferase 1 (Dgat1, Q9ERM3)

## Metabolites
Adrenoyl-CoA; Coenzyme A; DG(18:1(9Z)/20:1(11Z)/0:0); Dihydroxyacetone phosphate; Glycerol 3-phosphate; Gondoyl-CoA; Hydrogen Ion; LPA(18:1(9Z)/0:0); NAD; NADH; Oleoyl-CoA; PA(18:1(9Z)/20:1(11Z)); Phosphate; TG(18:1(9Z)/20:1(11Z)/22:4(7Z,10Z,13Z,16Z)); Water

## Summary
A triglyceride (TG, triacylglycerol, TAG, or triacylglyceride) is an ester derived from glycerol and three fatty acids. Triglycerides are the main constituents of body fat in humans and other animals, as well as vegetable fat. They are also present in the blood to enable the bidirectional transference of adipose fat and blood glucose from the liver, and are a major component of human skin oils (Wikipedia). De novo biosynthesis of triglycerides is also known as the phosphatidic acid pathway, and it is mainly associated with the liver and adipose tissue. All membrane-localized enzymes are coloured dark green in the image. First, dihydroxyacetone phosphate (or glycerone phosphate) from glycolysis is used by the cytosolic enzyme glycerol-3-phosphate dehydrogenase [NAD(+)] to synthesize sn-glycerol 3-phosphate. Second, the mitochondrial outer membrane enzyme glycerol-3-phosphate acyltransferase esterifies an acyl-group to the sn-1 position of sn-glycerol 3-phosphate to form 1-acyl-sn-glycerol 3-phosphate (lysophosphatidic acid or LPA). The next three steps are localized to the endoplasmic reticulum membrane. The enzyme 1-acyl-sn-glycerol-3-phosphate acyltransferase converts LPA into phosphatidic acid (1,2-diacyl-sn-glycerol 3-phosphate) by esterifying an acyl-group to the sn-2 position of the glycerol backbone. Next, magnesium-dependent phosphatidate phosphatase catalyzes the conversion of phosphatidic acid into diacylglycerol. Last, the enzyme diacylglycerol O-acyltransferase synthesizes triacylglycerol from diacylglycerol and a fatty acyl-CoA.